# De Novo Triacylglycerol Biosynthesis TG(16:1(9Z)/18:2(9Z,12Z)/22:0) (SMP0074328, PW075344)

Organism: Bos taurus
Category: Metabolic

## Summary
A triglyceride (TG, triacylglycerol, TAG, or triacylglyceride) is an ester derived from glycerol and three fatty acids. Triglycerides are the main constituents of body fat in humans and other animals, as well as vegetable fat. They are also present in the blood to enable the bidirectional transference of adipose fat and blood glucose from the liver, and are a major component of human skin oils (Wikipedia). De novo biosynthesis of triglycerides is also known as the phosphatidic acid pathway, and it is mainly associated with the liver and adipose tissue. All membrane-localized enzymes are coloured dark green in the image. First, dihydroxyacetone phosphate (or glycerone phosphate) from glycolysis is used by the cytosolic enzyme glycerol-3-phosphate dehydrogenase [NAD(+)] to synthesize sn-glycerol 3-phosphate. Second, the mitochondrial outer membrane enzyme glycerol-3-phosphate acyltransferase esterifies an acyl-group to the sn-1 position of sn-glycerol 3-phosphate to form 1-acyl-sn-glycerol 3-phosphate (lysophosphatidic acid or LPA). The next three steps are localized to the endoplasmic reticulum membrane. The enzyme 1-acyl-sn-glycerol-3-phosphate acyltransferase converts LPA into phosphatidic acid (1,2-diacyl-sn-glycerol 3-phosphate) by esterifying an acyl-group to the sn-2 position of the glycerol backbone. Next, magnesium-dependent phosphatidate phosphatase catalyzes the conversion of phosphatidic acid into diacylglycerol. Last, the enzyme diacylglycerol O-acyltransferase synthesizes triacylglycerol from diacylglycerol and a fatty acyl-CoA.

## Reactions and transport
1. NADH + Dihydroxyacetone phosphate + Hydrogen Ion => NAD + Glycerol 3-phosphate; enzyme: Glycerol-3-phosphate dehydrogenase [NAD(+)], cytoplasmic (GPD1)
2. Palmitoleyl-CoA + Glycerol 3-phosphate => Coenzyme A + LPA(16:1(9Z)/0:0); enzyme: Dihydroxyacetone phosphate acyltransferase (GNPAT)
3. Transport: LPA(16:1(9Z)/0:0) [Mitochondrial Outer Membrane] => LPA(16:1(9Z)/0:0) [Endoplasmic Reticulum Membrane]
4. Linoleoyl-CoA + LPA(16:1(9Z)/0:0) => Coenzyme A + PA(16:1(9Z)/18:2(9Z,12Z)); enzyme: 1-acyl-sn-glycerol-3-phosphate acyltransferase alpha (AGPAT1)
5. PA(16:1(9Z)/18:2(9Z,12Z)) + Water => DG(16:1(9Z)/18:2(9Z,12Z)/0:0) + Phosphate; enzyme: Lipin 1 (LPIN1)
6. Docosanoyl-CoA + DG(16:1(9Z)/18:2(9Z,12Z)/0:0) => Coenzyme A + TG(16:1(9Z)/18:2(9Z,12Z)/22:0); enzyme: Diacylglycerol O-acyltransferase 1 (DGAT1)

## Linked pathways
Glycolysis via Dihydroxyacetone phosphate

## Proteins
Glycerol-3-phosphate dehydrogenase [NAD(+)], cytoplasmic (GPD1, Q5EA88); Dihydroxyacetone phosphate acyltransferase (GNPAT, A4IF87); Lipin 1 (LPIN1, E1BPE8); Diacylglycerol O-acyltransferase 1 (DGAT1, Q8MK44); 1-acyl-sn-glycerol-3-phosphate acyltransferase alpha (AGPAT1, Q95JH2)

## Metabolites
Coenzyme A; DG(16:1(9Z)/18:2(9Z,12Z)/0:0); Dihydroxyacetone phosphate; Docosanoyl-CoA; Glycerol 3-phosphate; Hydrogen Ion; LPA(16:1(9Z)/0:0); Linoleoyl-CoA; NAD; NADH; PA(16:1(9Z)/18:2(9Z,12Z)); Palmitoleyl-CoA; Phosphate; TG(16:1(9Z)/18:2(9Z,12Z)/22:0); Water